AGORA2 Enterococcus faecium 2006 70 121: Lysine metabolism
Organism: Enterococcus faecium 2006 70 121
8 reactions and 6 genes.

- L-Aspartate 4-semialdehyde + Pyruvate ⇌ 4-hydroxy-tetrahydrodipicolinate + Water + proton in the cytosol. 4-hydroxy-tetrahydrodipicolinate synthase, encoded by 1157417.3.1867.peg.
- 4-hydroxy-tetrahydrodipicolinate + proton + Nicotinamide adenine dinucleotide - reduced ⇌ Water + Nicotinamide adenine dinucleotide + 2,3,4,5-Tetrahydrodipicolinate in the cytosol. 4-hydroxy-tetrahydrodipicolinate reductase, encoded by 1157417.3.1866.peg.
- L-glutamate + Water + proton + 2,3,4,5-Tetrahydrodipicolinate → LL-2,6-Diaminoheptanedioate + 2-Oxoglutarate in the cytosol. L,L-diaminopimelate aminotransferase (irreversible), encoded by 1157417.3.1865.peg.
- 2-Oxoglutarate + N6-Acetyl-LL-2,6-diaminoheptanedioate ⇌ N Acetyl L 2 amino 6 oxopimelate + L-glutamate in the cytosol. Acetyl-L,L-diaminopimelate aminotransferase (EC 2.6.1.-), encoded by 1157417.3.1862.peg.
- Water + N6-Acetyl-LL-2,6-diaminoheptanedioate → LL-2,6-Diaminoheptanedioate + Acetate in the cytosol. N-acetyl-L,L-diaminopimelate deacetylase irreversible, encoded by 1157417.3.1868_17.peg.
- meso-2,6-Diaminoheptanedioate + proton → Carbon dioxide + L-lysine in the cytosol. diaminopimelate decarboxylase (EC 4.1.1.20), encoded by SE1_RS12760.
- proton + L-lysine → 1,5-Diaminopentane + Carbon dioxide in the cytosol. lysine decarboxylase (EC 4.1.1.18), no gene assigned.
- L-2-Amino-6-oxopimelate → Water + proton + 2,3,4,5-Tetrahydrodipicolinate in the cytosol. L-2-Amino-6-oxopimelate conversion to 2,3,4,5-Tetrahydrodipicolinate (spontaneous), no gene assigned.